Cysteine and methionine metabolism in Lacticaseibacillus rhamnosus
Subsystem of Lactobacillus rhamnosus strain 769_LRHA (Tjmoutinho/Lactobacillus), a genome-scale metabolic model of Lacticaseibacillus rhamnosus. It holds 9 reactions and 13 genes.
The model file names no subsystems; reactions are grouped by the subsystem or pathway that their identifiers have in BiGG, VMH, KEGG or MetaCyc, so a group may be only a fragment of its pathway.

1. Methylthioadenosine methylthioribohydrolase, EC 3.2.2.16, 3.2.2.9
   H2O + 5-Methylthioadenosine ⇌ Adenine + 5-Methylthio-D-ribose  (cytosol)
   Genes: 47715__SBML_DOToSBML_DOT__peg_._1828 and 47715__SBML_DOToSBML_DOT__peg_._1828

2. S-Adenosyl-L-homocysteine homocysteinylribohydrolase, EC 3.2.2.9
   H2O + S-Adenosyl-homocysteine ⇌ Adenine + S-Ribosylhomocysteine  (cytosol)
   Genes: 47715__SBML_DOToSBML_DOT__peg_._1828 and 47715__SBML_DOToSBML_DOT__peg_._1828

3. 5-Methyltetrahydropteroyltri-L-glutamate:L-homocysteine S-methyltransferase, EC 2.1.1.14
   Homocysteine + 5-Methyltetrahydropteroyltri-L-glutamate ⇌ L-Methionine + Tetrahydropteroyltri-L-glutamate  (cytosol)
   Genes: 47715__SBML_DOToSBML_DOT__peg_._632

4. ATP:L-methionine S-adenosyltransferase, EC 2.5.1.6
   H2O + ATP + L-Methionine → Phosphate + PPi + S-Adenosyl-L-methionine + H+  (cytosol)
   Genes: 47715__SBML_DOToSBML_DOT__peg_._2922

5. 2-keto-4-methylthiobutyrate transamination, EC 2.6.1.5, 2.6.1.57
   L-Glutamate + 4-methylthio 2-oxobutyrate ⇌ 2-Oxoglutarate + L-Methionine  (cytosol)
   Genes: 47715__SBML_DOToSBML_DOT__peg_._1449

6. 3-Mercaptolactate:NAD+ oxidoreductase, EC 1.1.1.27
   NAD + 3-Mercaptolactate ⇌ NADH + H+ + Mercaptopyruvate  (cytosol)
   Genes: 47715__SBML_DOToSBML_DOT__peg_._1380 or 47715__SBML_DOToSBML_DOT__peg_._2600 or 47715__SBML_DOToSBML_DOT__peg_._572 or 47715__SBML_DOToSBML_DOT__peg_._935

7. Succinyl-CoA:L-homoserine O-succinyltransferase, EC 2.3.1.46
   Succinyl-CoA + L-Homoserine → CoA + O-Succinyl-L-homoserine  (cytosol)
   Genes: 47715__SBML_DOToSBML_DOT__peg_._1926

8. O3-acetyl-L-serine:hydrogen-sulfide 2-amino-2-carboxyethyltransferase, EC 2.5.1.47, 2.5.1.65
   H2S + O-Acetyl-L-serine → Acetate + L-Cysteine  (cytosol)
   Genes: 47715__SBML_DOToSBML_DOT__peg_._1927 or 47715__SBML_DOToSBML_DOT__peg_._1928

9. L-Cysteine hydrogen-sulfide-lyase (deaminating; pyruvate-forming), EC 4.1.99.1, 4.4.1.1, 4.4.1.28
   H2O + L-Cysteine → NH3 + Pyruvate + H+ + H2S  (cytosol)
   Genes: 47715__SBML_DOToSBML_DOT__peg_._1931 or 47715__SBML_DOToSBML_DOT__peg_._2905